Starch and sucrose metabolism in an organism or community that the file does not name
Subsystem of SRR9274819.asm1 (Gibbons-Lab/2021_microbiome_course_data), a genome-scale metabolic model of an organism or community that the file does not name. It holds 13 reactions and 12 genes.
The model file names no subsystems; reactions are grouped by the subsystem or pathway that their identifiers have in BiGG, VMH, KEGG or MetaCyc, so a group may be only a fragment of its pathway.

1. Beta-glucosidase (BGLA), EC 3.2.1.21, 3.2.1.74
   Cellobiose + H2O <=> 2 D-Glucose  (cytosol)
   Genes: k141_50_31 or k141_50_53
   KEGG R00306, R06104; MetaNetX MNXR96241

2. Maltose 6  phosphate glucosidase (MAL6PG), EC 3.2.1.122
   H2O + Maltose 6'-phosphate <=> D-Glucose 6-phosphate + D-Glucose  (cytosol)
   Rhea 20421, 20422; KEGG R00838, R06115; MetaNetX MNXR101336

3. FFSD_2
   H2O + Sucrose 6-phosphate => Beta-D-fructose + D-Glucose 6-phosphate  (cytosol)
   Genes: k141_35_135

4. Glycogen synthase  ADPGlc   4 units (GLCS3_1)
   4 ADPglucose => 4 ADP + Glycogen 4 units linear glucan + 4 H+  (cytosol)

5. 1 4 alpha glucan branching enzyme  glyg4n   bglyg4n (GLBRAN3)
   Glycogen 4 units linear glucan => Branching glycogen 4 units  (cytosol)
   Genes: k141_36_156

6. Glycogen phosphorylase  4 units (GLCP4)
   Branching glycogen 4 units + 4 Phosphate => 4 D-Glucose 1-phosphate  (cytosol)
   Genes: k141_7_26

7. Glycogen debranching enzyme  bglyg4n   glyg4n (GLDBRAN3)
   Branching glycogen 4 units => Glycogen 4 units linear glucan  (cytosol)
   Genes: k141_36_173

8. Glycogen phosphorylase  4 units (GLCP3)
   Glycogen 4 units linear glucan + 4 Phosphate => 4 D-Glucose 1-phosphate  (cytosol)
   Genes: k141_7_26

9. Isoamylase (ISOAML)
   Branching glycogen 4 units + H2O => Maltotetraose  (cytosol)
   Genes: k141_36_173

10. RXN-12960 (MAK)
   ATP + Maltose <=> ADP + H+ + Alpha-maltose 1-phosphate  (cytosol)
   Genes: k141_38_57

11. Maltosyltransferase  4 units specific (MALTT)
   2 Alpha-maltose 1-phosphate => Glycogen 4 units linear glucan + 2 Phosphate  (cytosol)
   Genes: k141_41_46

12. Alpha glucosidase (MALT), EC 3.2.1.20
   H2O + Maltose => 2 D-Glucose  (cytosol)
   Genes: k141_35_90 or k141_3_3 or k141_3_5
   KEGG R00028; MetaNetX MNXR101350

13. MNXR86162 (PEPA)
   Maltose + Phosphate => H2O + Maltose 6'-phosphate  (cytosol)
   Genes: k141_25_3

Genes: k141_50_31, k141_50_53, k141_35_135, k141_36_156, k141_7_26, k141_36_173, k141_38_57, k141_35_90, k141_3_3, k141_3_5, k141_41_46, k141_25_3